# Pyruvate metabolism - Corynebacterium pseudotuberculosis I19
KEGG pathway cpx00620
Organism: Corynebacterium pseudotuberculosis I19 (Prokaryotes > Bacteria > Actinomycetota > Corynebacterium)
Genes are placed on KEGG's reference pathway by orthology. The organism may not use every step.
Class: Metabolism > Carbohydrate metabolism

Phosphate acetyltransferase-acetate kinase pathway, acetyl-CoA => acetate (module M00579, complete in this genome)
1. Acetyl-CoA <=> Acetyl phosphate. Acetyl-CoA + Orthophosphate <=> CoA + Acetyl phosphate (R00230, EC 2.3.1.8). Catalysed by phosphate acetyltransferase: CPI19_09285.
2. Acetyl phosphate <=> Acetate. ATP + Acetate <=> ADP + Acetyl phosphate (R00315, EC 2.7.2.1). Catalysed by acetate kinase: CPI19_09280.

CAM (Crassulacean acid metabolism), dark (module M00168, complete in this genome)
1. Phosphoenolpyruvate + CO2 => Oxaloacetate. Orthophosphate + Oxaloacetate <=> H2O + Phosphoenolpyruvate + CO2 (R00345, EC 4.1.1.31). Catalysed by phosphoenolpyruvate carboxylase: CPI19_05945.
2. Oxaloacetate <=> (S)-Malate. (S)-Malate + NAD+ <=> Oxaloacetate + NADH + H+ (R00342, EC 1.1.1.37). Catalysed by malate dehydrogenase: CPI19_03490.

Further reactions
Pyruvate + Thiamin diphosphate => 2-(alpha-Hydroxyethyl)thiamine diphosphate. Pyruvate + Thiamin diphosphate <=> 2-(alpha-Hydroxyethyl)thiamine diphosphate + CO2 (R00014, EC 1.2.4.1). Catalysed by pyruvate dehydrogenase E1 component: aceE (CPI19_03970).
2-(alpha-Hydroxyethyl)thiamine diphosphate + Enzyme N6-(lipoyl)lysine <=> [Dihydrolipoyllysine-residue acetyltransferase] S-acetyldihydrolipoyllysine + Thiamin diphosphate (R03270, EC 1.2.4.1). Catalysed by pyruvate dehydrogenase E1 component: aceE.
Enzyme N6-(dihydrolipoyl)lysine <=> Enzyme N6-(lipoyl)lysine. Enzyme N6-(dihydrolipoyl)lysine + NAD+ <=> Enzyme N6-(lipoyl)lysine + NADH + H+ (R07618, EC 1.8.1.4). Catalysed by dihydrolipoyl dehydrogenase: lpdA (CPI19_01235).
Phosphoenolpyruvate => Pyruvate. ATP + Pyruvate <=> ADP + Phosphoenolpyruvate (R00200, EC 2.7.1.40). Catalysed by pyruvate kinase: pyk (CPI19_04710).
Acetyl phosphate => Acetate. Acetyl phosphate + H2O <=> Acetate + Orthophosphate (R00317, EC 3.6.1.7). Catalysed by acylphosphatase: CPI19_04790.
Acetyl-CoA + Formate <=> Pyruvate. Acetyl-CoA + Formate <=> CoA + Pyruvate (R00212, EC 2.3.1.54). Catalysed by formate C-acetyltransferase: pflB (CPI19_01295).
Pyruvate => Oxaloacetate. ATP + Pyruvate + HCO3- <=> ADP + Orthophosphate + Oxaloacetate (R00344, EC 6.4.1.1). Catalysed by pyruvate carboxylase: CPI19_02405.
Pyruvate => Acetate. Pyruvate + Ubiquinone + H2O <=> Acetate + Ubiquinol + CO2 (R03145, EC 1.2.5.1). Catalysed by pyruvate dehydrogenase (quinone): CPI19_08855.
Acetate <=> Acetyl-CoA. Succinyl-CoA + Acetate <=> Acetyl-CoA + Succinate (R10343, EC 2.8.3.18). Catalysed by succinyl-CoA:acetate CoA-transferase: CPI19_08650.
Acetyl-CoA => Malonyl-CoA. ATP + Acetyl-CoA + HCO3- <=> ADP + Orthophosphate + Malonyl-CoA (R00742, EC 6.4.1.2). Catalysed by acetyl-CoA/propionyl-CoA/long-chain acyl-CoA carboxylase, biotin carboxylase, biotin carboxyl carrier protein: CPI19_02420.
Acetyl-CoA => alpha-Isopropylmalate. alpha-Isopropylmalate + CoA <=> Acetyl-CoA + 3-Methyl-2-oxobutanoic acid + H2O (R01213, EC 2.3.3.13). Catalysed by 2-isopropylmalate synthase: leuA (CPI19_00825).
Phosphoenolpyruvate => Pyruvate. Nucleoside triphosphate + Pyruvate <=> NDP + Phosphoenolpyruvate (R02320, EC 2.7.1.40). Catalysed by pyruvate kinase: pyk.
Oxaloacetate <=> Phosphoenolpyruvate. GTP + Oxaloacetate <=> GDP + Phosphoenolpyruvate + CO2 (R00431, EC 4.1.1.32). Catalysed by phosphoenolpyruvate carboxykinase (GTP): CPI19_09830.
Oxaloacetate <=> Phosphoenolpyruvate. ITP + Oxaloacetate <=> IDP + Phosphoenolpyruvate + CO2 (R00726, EC 4.1.1.32). Catalysed by phosphoenolpyruvate carboxykinase (GTP): CPI19_09830.
(S)-Malate <=> Fumarate. (S)-Malate <=> Fumarate + H2O (R01082, EC 4.2.1.2). Catalysed by fumarate hydratase, class II: CPI19_07815.
(S)-Malate <=> Oxaloacetate. (S)-Malate + FAD <=> Oxaloacetate + FADH2 (R01257, EC 1.1.5.4). Catalysed by malate dehydrogenase (quinone): mqo (CPI19_04985).
(S)-Lactate <=> Pyruvate. (S)-Lactate + NAD+ <=> Pyruvate + NADH + H+ (R00703, EC 1.1.1.27). Catalysed by L-lactate dehydrogenase: CPI19_01545, CPI19_10075.
Ethanol <=> Acetaldehyde. Ethanol + NAD+ <=> Acetaldehyde + NADH + H+ (R00754, EC 1.1.1.1). Catalysed by alcohol dehydrogenase, propanol-preferring: adhP (CPI19_09570).
(R)-S-Lactoylglutathione => (R)-Lactate. (R)-S-Lactoylglutathione + H2O <=> Glutathione + (R)-Lactate (R01736, EC 3.1.2.6). Catalysed by hydroxyacylglutathione hydrolase: CPI19_05650.

Modules complete in this genome
Phosphate acetyltransferase-acetate kinase pathway, acetyl-CoA => acetate (M00579)
CAM (Crassulacean acid metabolism), dark (M00168)
